Propanoate metabolism in Clostridium paraputrificum
Subsystem of Clostridium_paraputrificum (ChildrenGutMicrobialGEMs), a genome-scale metabolic model of Clostridium paraputrificum. It holds 4 reactions.

- Glycerone-phosphate → H+ + Phosphate + 2-Oxopropanal in the cytosol. Glycerone-phosphate phospho-lyase (EC 4.2.3.3), no gene assigned.
- CoA + 2-Oxobutyrate ⇌ Formate + Propionyl-CoA in the cytosol. Acetyl-CoA:formate C-acetyltransferase (EC 2.3.1.-), no gene assigned.
- H+ + Phosphate + Propionyl-CoA ⇌ CoA + Propionyl phosphate in the cytosol. acetyl-CoA:phosphate acetyltransferase (EC 2.3.1.-), no gene assigned.
- H+ + ATP + Propionate ⇌ ADP + Propionyl phosphate in the cytosol. ATP:acetate phosphotransferase (EC 2.7.2.1), no gene assigned.